A KEGG organism pathway
Organism: Pyrobaculum oguniense (Prokaryotes > Archaea > Thermoproteota > Pyrobaculum) (part 4 of 5)
Derived from the reference map by orthology, which does not show that the pathway is active here.

Further reactions:
Glyoxylate + L-Glutamate <=> 2-Oxoglutarate + Glycine. Glycine + 2-Oxoglutarate <=> Glyoxylate + L-Glutamate (R00372, EC 2.6.1.44, 2.6.1.-). Catalysed by alanine-glyoxylate transaminase / serine-glyoxylate transaminase / serine-pyruvate transaminase: Pogu_0260; 2-aminoadipate transaminase: Pogu_0682, Pogu_2337.
Glyoxylate <=> Glycine. L-Alanine + Glyoxylate <=> Pyruvate + Glycine (R00369, EC 2.6.1.44, 2.6.1.-). Catalysed by alanine-glyoxylate transaminase / serine-glyoxylate transaminase / serine-pyruvate transaminase: Pogu_0260; 2-aminoadipate transaminase: Pogu_0682, Pogu_2337.
Glycine <=> Ammonia. Glycine + Tetrahydrofolate + NAD+ <=> 5,10-Methylenetetrahydrofolate + Ammonia + CO2 + NADH + H+ (R01221, EC 1.4.1.27). Catalysed by dihydrolipoyl dehydrogenase: Pogu_1069.
3-Ketoglutaryl-[acp] methyl ester <=> 3-Hydroxyglutaryl-[acp] methyl ester. 3-Ketoglutaryl-[acp] methyl ester + NADPH + H+ <=> 3-Hydroxyglutaryl-[acp] methyl ester + NADP+ (R10116, EC 1.1.1.100). Catalysed by 3-oxoacyl-[acyl-carrier protein] reductase: Pogu_0108, Pogu_2443, Pogu_2667.
3-Ketopimeloyl-[acp] methyl ester <=> 3-Hydroxypimeloyl-[acp] methyl ester. 3-Ketopimeloyl-[acp] methyl ester + NADPH + H+ <=> 3-Hydroxypimeloyl-[acp] methyl ester + NADP+ (R10120, EC 1.1.1.100). Catalysed by 3-oxoacyl-[acyl-carrier protein] reductase: Pogu_0108, Pogu_2443, Pogu_2667.
Uridine <=> alpha-D-Ribose 1-phosphate. Uridine + Orthophosphate <=> Uracil + alpha-D-Ribose 1-phosphate (R01876, EC 2.4.2.3). Catalysed by uridine phosphorylase: Pogu_0566.
alpha-D-Ribose 1-phosphate <=> D-Ribose 1,5-bisphosphate. alpha-D-Ribose 1-phosphate + ATP <=> D-Ribose 1,5-bisphosphate + ADP (R13089, EC 2.7.1.239). Catalysed by alpha-D-ribose-1-phosphate 5-kinase (ATP): Pogu_2411.
D-Ribulose 1-phosphate <=> Glycerone phosphate. D-Ribulose 1-phosphate <=> Glycerone phosphate + Glycolaldehyde (R12696, EC 4.1.2.17). Catalysed by L-fuculose-phosphate aldolase: Pogu_1518.
Adenylyl-[sulfur-carrier protein] <=> Thiocarboxy-[sulfur-carrier protein]. [Enzyme]-S-sulfanylcysteine + Adenylyl-[sulfur-carrier protein] + Reduced acceptor <=> AMP + Thiocarboxy-[sulfur-carrier protein] + [Enzyme]-cysteine + Acceptor (R07461, EC 2.8.1.4). Catalysed by tRNA uracil 4-sulfurtransferase: Pogu_0248.
Demethylmenaquinol <=> Menaquinol. Demethylmenaquinol + S-Adenosyl-L-methionine <=> Menaquinol + S-Adenosyl-L-homocysteine (R09736, EC 2.1.1.163). Catalysed by demethylmenaquinone methyltransferase / 2-methoxy-6-polyprenyl-1,4-benzoquinol methylase: Pogu_0665.
4-Hydroxybenzoate + all-trans-Polyprenyl diphosphate <=> 4-Hydroxy-3-polyprenylbenzoate. all-trans-Polyprenyl diphosphate + 4-Hydroxybenzoate <=> 4-Hydroxy-3-polyprenylbenzoate + Diphosphate (R05000, EC 2.5.1.39). Catalysed by 4-hydroxybenzoate polyprenyltransferase: Pogu_0640.
4-Hydroxy-3-polyprenylbenzoate <=> 2-Polyprenylphenol. 2-Polyprenylphenol + CO2 <=> 4-Hydroxy-3-polyprenylbenzoate (R04985, EC 4.1.1.98). Catalysed by 4-hydroxy-3-polyprenylbenzoate decarboxylase: Pogu_1642; flavin prenyltransferase: Pogu_1742.
2-Methoxy-6-all-trans-polyprenyl-1,4-benzoquinol <=> 5-Methoxy-2-methyl-3-(all-trans-polyprenyl)benzene-1,4-diol. S-Adenosyl-L-methionine + 2-Methoxy-6-all-trans-polyprenyl-1,4-benzoquinol <=> S-Adenosyl-L-homocysteine + 5-Methoxy-2-methyl-3-(all-trans-polyprenyl)benzene-1,4-diol (R09737, EC 2.1.1.201). Catalysed by demethylmenaquinone methyltransferase / 2-methoxy-6-polyprenyl-1,4-benzoquinol methylase: Pogu_0665.
L-Aspartate 4-semialdehyde <=> (2S,4S)-4-Hydroxy-2,3,4,5-tetrahydrodipicolinate. L-Aspartate 4-semialdehyde + Pyruvate <=> (2S,4S)-4-Hydroxy-2,3,4,5-tetrahydrodipicolinate + H2O (R10147, EC 4.3.3.7). Catalysed by 4-hydroxy-tetrahydrodipicolinate synthase: Pogu_1328.
N-Succinyl-LL-2,6-diaminoheptanedioate <=> LL-2,6-Diaminoheptanedioate. N-Succinyl-LL-2,6-diaminoheptanedioate + H2O <=> Succinate + LL-2,6-Diaminoheptanedioate (R02734, EC 3.5.1.18). Catalysed by succinyl-diaminopimelate desuccinylase: Pogu_0668.
Cob(II)yrinate a,c diamide <=> Adenosyl cobyrinate a,c diamide. 2 ATP + 2 Cob(II)yrinate a,c diamide + [Reduced NADPH---hemoprotein reductase] <=> 2 Triphosphate + 2 Adenosyl cobyrinate a,c diamide + [Oxidized NADPH---hemoprotein reductase] (R12184, EC 2.5.1.17). Catalysed by cob(I)alamin adenosyltransferase: Pogu_1275.
Adenosyl cobyrinate hexaamide <=> Adenosyl cobinamide. ATP + Adenosyl cobyrinate hexaamide + (R)-1-Aminopropan-2-ol <=> ADP + Orthophosphate + Adenosyl cobinamide (R07302, EC 6.3.1.10). Catalysed by adenosylcobinamide-phosphate synthase: Pogu_1282.
Adenosyl cobyrinate hexaamide <=> Adenosyl cobinamide phosphate. Adenosyl cobyrinate hexaamide + D-1-Aminopropan-2-ol O-phosphate + ATP <=> Adenosyl cobinamide phosphate + ADP + Orthophosphate (R06529, EC 6.3.1.10). Catalysed by adenosylcobinamide-phosphate synthase: Pogu_1282.
Adenosyl cobinamide phosphate <=> Adenosine-GDP-cobinamide. Adenosyl cobinamide phosphate + GTP <=> Adenosine-GDP-cobinamide + Diphosphate (R05222, EC 2.7.7.62). Catalysed by adenosylcobinamide-phosphate guanylyltransferase: Pogu_1274.
Adenosine-GDP-cobinamide + alpha-Ribazole <=> Cobamide coenzyme. Cobamide coenzyme + GMP <=> Adenosine-GDP-cobinamide + alpha-Ribazole (R05223, EC 2.7.8.26). Catalysed by adenosylcobinamide-GDP ribazoletransferase: Pogu_1281.
Phenylacetic acid <=> Phenylacetyl-CoA. ATP + Phenylacetic acid + CoA <=> AMP + Diphosphate + Phenylacetyl-CoA (R02539, EC 6.2.1.30). Catalysed by phenylacetate-CoA ligase: Pogu_1345.
2-(1,2-Epoxy-1,2-dihydrophenyl)acetyl-CoA <=> 2-Oxepin-2(3H)-ylideneacetyl-CoA (R09837, EC 5.3.3.18). Catalysed by 2-(1,2-epoxy-1,2-dihydrophenyl)acetyl-CoA isomerase: Pogu_1351, Pogu_2669.
3-Oxo-5,6-dehydrosuberyl-CoA <=> 5-Carboxy-2-pentenoyl-CoA. 3-Oxo-5,6-dehydrosuberyl-CoA + CoA <=> 5-Carboxy-2-pentenoyl-CoA + Acetyl-CoA (R09839, EC 2.3.1.223). Catalysed by 2-(1,2-epoxy-1,2-dihydrophenyl)acetyl-CoA isomerase: Pogu_1351, Pogu_2669.
5-Carboxy-2-pentenoyl-CoA <=> (3S)-3-Hydroxyadipyl-CoA. 5-Carboxy-2-pentenoyl-CoA + H2O <=> (3S)-3-Hydroxyadipyl-CoA (R06942, EC 4.2.1.17). Catalysed by enoyl-CoA hydratase: Pogu_1350.
3-Oxoadipyl-CoA <=> Succinyl-CoA. Succinyl-CoA + Acetyl-CoA <=> CoA + 3-Oxoadipyl-CoA (R00829, EC 2.3.1.16). Catalysed by acetyl-CoA acyltransferase: Pogu_1207, Pogu_2674.
L-Leucine <=> 4-Methyl-2-oxopentanoate. L-Leucine + 2-Oxoglutarate <=> 4-Methyl-2-oxopentanoate + L-Glutamate (R01090, EC 2.6.1.42). Catalysed by branched-chain amino acid aminotransferase: Pogu_0413.
3-Methylbutanoyl-CoA <=> 3-Methylcrotonyl-CoA. 3-Methylbutanoyl-CoA + FAD <=> 3-Methylcrotonyl-CoA + FADH2 (R04095, EC 1.3.8.7). Catalysed by acyl-CoA dehydrogenase: Pogu_2784.
Oxaloacetate <=> L-Aspartate. L-Aspartate + 2-Oxoglutarate <=> Oxaloacetate + L-Glutamate (R00355, EC 2.6.1.1). Catalysed by aspartate aminotransferase: Pogu_0084, Pogu_0222.
Indoleglycerol phosphate <=> Indole. Indoleglycerol phosphate <=> Indole + D-Glyceraldehyde 3-phosphate (R02340, EC 4.2.1.20). Catalysed by tryptophan synthase alpha chain: Pogu_0774; tryptophan synthase beta chain: Pogu_0778.
Nitric oxide <=> Nitrous oxide. 2 Nitric oxide + 2 Ferrocytochrome c + 2 H+ <=> Nitrous oxide + 2 Ferricytochrome c + H2O (R00294, EC 1.7.2.5). Catalysed by nitric oxide reductase subunit B: Pogu_1845.
Acetate <=> Acetyl-CoA. ATP + Acetate + CoA <=> AMP + Diphosphate + Acetyl-CoA (R00235, EC 6.2.1.1). Catalysed by acetyl-CoA synthetase: Pogu_0907, Pogu_1406, Pogu_1993.
IMP <=> Inosine. IMP + H2O <=> Inosine + Orthophosphate (R01126, EC 3.1.3.5). Catalysed by 5'/3'-nucleotidase: Pogu_0170, Pogu_1332.
AMP <=> Adenosine. AMP + H2O <=> Adenosine + Orthophosphate (R00183, EC 3.1.3.5). Catalysed by 5'/3'-nucleotidase: Pogu_0170, Pogu_1332.
2-trans,6-trans-Farnesal <=> Farnesoic acid. 2-trans,6-trans-Farnesal + NAD+ + H2O <=> Farnesoic acid + NADH + H+ (R08146, EC 1.2.1.3). Catalysed by aldehyde dehydrogenase (NAD+): Pogu_1992.
ADP-glucose <=> Amylose. ADP-glucose + Amylose <=> ADP + Amylose (R02421, EC 2.4.1.21). Catalysed by starch synthase: Pogu_0252.
L-Threonine <=> 2-Oxobutanoate. L-Threonine <=> 2-Oxobutanoate + Ammonia (R00996, EC 4.3.1.19). Catalysed by threonine dehydratase: Pogu_0681.
D-Fructose 6-phosphate <=> D-Glucosamine 6-phosphate. L-Glutamine + D-Fructose 6-phosphate <=> L-Glutamate + D-Glucosamine 6-phosphate (R00768, EC 2.6.1.16). Catalysed by glutamine---fructose-6-phosphate transaminase (isomerizing): Pogu_0354.
Ammonia <=> L-Glutamine. ATP + L-Glutamate + Ammonia <=> ADP + Orthophosphate + L-Glutamine (R00253, EC 6.3.1.2). Catalysed by glutamine synthetase: Pogu_1175.
(2R)-3-Sulfolactate <=> 3-Sulfopyruvate. (2R)-3-Sulfolactate + NAD+ <=> 3-Sulfopyruvate + NADH + H+ (R07136, EC 1.1.1.37). Catalysed by malate dehydrogenase: Pogu_0643.
L-Tyrosine <=> 3-(4-Hydroxyphenyl)pyruvate. L-Tyrosine + 2-Oxoglutarate <=> 3-(4-Hydroxyphenyl)pyruvate + L-Glutamate (R00734, EC 2.6.1.1, 2.6.1.9). Catalysed by aspartate aminotransferase: Pogu_0084, Pogu_0222; histidinol-phosphate aminotransferase: Pogu_2325, Pogu_2365.
L-Aspartate <=> beta-Alanine. L-Aspartate <=> beta-Alanine + CO2 (R00489, EC 4.1.1.11). Catalysed by aspartate 1-decarboxylase: Pogu_1998.
3-Oxopropanoate <=> Acetyl-CoA. 3-Oxopropanoate + CoA + NAD+ <=> Acetyl-CoA + CO2 + NADH + H+ (R00705, EC 1.2.1.18, 1.2.1.27). Catalysed by malonate-semialdehyde dehydrogenase (acetylating) / methylmalonate-semialdehyde dehydrogenase: Pogu_1792.
3-Oxopropanoate <=> Acetyl-CoA. 3-Oxopropanoate + CoA + NADP+ <=> Acetyl-CoA + CO2 + NADPH + H+ (R00706, EC 1.2.1.18). Catalysed by malonate-semialdehyde dehydrogenase (acetylating) / methylmalonate-semialdehyde dehydrogenase: Pogu_1792.
Nitrate <=> Nitrite. Nitrite + Acceptor + H2O <=> Nitrate + Reduced acceptor (R00798, EC 1.7.99.-). Catalysed by nitrate reductase / nitrite oxidoreductase, alpha subunit: Pogu_1849; nitrate reductase / nitrite oxidoreductase, beta subunit: Pogu_1850.
L-Serine <=> Pyruvate. L-Serine <=> Pyruvate + Ammonia (R00220, EC 4.3.1.19). Catalysed by threonine dehydratase: Pogu_0681.
3-Aminopropanal <=> beta-Alanine. 3-Aminopropanal + NAD+ + H2O <=> beta-Alanine + NADH + H+ (R00904, EC 1.2.1.3). Catalysed by aldehyde dehydrogenase (NAD+): Pogu_1992.
D-Glucose 1-phosphate <=> dTDP-glucose. dTTP + D-Glucose 1-phosphate <=> Diphosphate + dTDP-glucose (R02328, EC 2.7.7.24). Catalysed by glucose-1-phosphate thymidylyltransferase: Pogu_0355.
1D-myo-Inositol 3-phosphate <=> myo-Inositol. 1D-myo-Inositol 3-phosphate + H2O <=> myo-Inositol + Orthophosphate (R01187, EC 3.1.3.25). Catalysed by myo-inositol-1(or 4)-monophosphatase: Pogu_0332, Pogu_1787.
N4-Acetylaminobutanal <=> 4-Acetamidobutanoate. N4-Acetylaminobutanal + NAD+ + H2O <=> 4-Acetamidobutanoate + NADH + H+ (R05050, EC 1.2.1.3). Catalysed by aldehyde dehydrogenase (NAD+): Pogu_1992.
(S)-1-Pyrroline-5-carboxylate <=> L-Proline. L-Proline + NADP+ <=> (S)-1-Pyrroline-5-carboxylate + NADPH + H+ (R01251, EC 1.5.1.2). Catalysed by pyrroline-5-carboxylate reductase: Pogu_2770.
3'-Phosphoadenylyl sulfate <=> Sulfite. Thioredoxin + 3'-Phosphoadenylyl sulfate <=> Thioredoxin disulfide + Sulfite + Adenosine 3',5'-bisphosphate (R02021, EC 1.8.4.8). Catalysed by phosphoadenosine phosphosulfate reductase: Pogu_0064.
Dihydrolipoylprotein <=> Lipoylprotein. Dihydrolipoylprotein + NAD+ <=> Lipoylprotein + NADH + H+ (R03815, EC 1.8.1.4). Catalysed by dihydrolipoyl dehydrogenase: Pogu_1069.
UDP-alpha-D-galactose <=> UDP-glucose. UDP-glucose <=> UDP-alpha-D-galactose (R00291, EC 5.1.3.2). Catalysed by UDP-glucose 4-epimerase: Pogu_2042, Pogu_2774.
2,5-Dioxopentanoate <=> 2-Oxoglutarate. 2,5-Dioxopentanoate + NADP+ + H2O <=> 2-Oxoglutarate + NADPH + H+ (R00264, EC 1.2.1.3). Catalysed by aldehyde dehydrogenase (NAD+): Pogu_1992.
(S)-1-Pyrroline-5-carboxylate <=> L-Proline. L-Proline + NAD+ <=> (S)-1-Pyrroline-5-carboxylate + NADH + H+ (R01248, EC 1.5.1.2). Catalysed by pyrroline-5-carboxylate reductase: Pogu_2770.
GMP <=> Guanosine. GMP + H2O <=> Guanosine + Orthophosphate (R01227, EC 3.1.3.5). Catalysed by 5'/3'-nucleotidase: Pogu_0170, Pogu_1332.
Prephenate <=> Phenylpyruvate. Prephenate <=> Phenylpyruvate + H2O + CO2 (R01373, EC 4.2.1.51). Catalysed by prephenate dehydratase: Pogu_2378.
Phenylpyruvate <=> L-Phenylalanine. L-Phenylalanine + 2-Oxoglutarate <=> Phenylpyruvate + L-Glutamate (R00694, EC 2.6.1.1, 2.6.1.9). Catalysed by aspartate aminotransferase: Pogu_0084, Pogu_0222; histidinol-phosphate aminotransferase: Pogu_2325, Pogu_2365.
Prephenate <=> 3-(4-Hydroxyphenyl)pyruvate. Prephenate + NAD+ <=> 3-(4-Hydroxyphenyl)pyruvate + CO2 + NADH + H+ (R01728, EC 1.3.1.12). Catalysed by prephenate dehydrogenase: Pogu_0099.
4-Aminobutanoate <=> Succinate semialdehyde. 4-Aminobutanoate + 2-Oxoglutarate <=> Succinate semialdehyde + L-Glutamate (R01648, EC 2.6.1.19). Catalysed by 4-aminobutyrate aminotransferase: Pogu_2303.
Toluene <=> Benzyl alcohol. Benzyl alcohol + 2 Oxidized ferredoxin + H2O <=> Toluene + Oxygen + 2 Reduced ferredoxin + 2 H+ (R02550, EC 1.14.13.-). Catalysed by toluene monooxygenase system protein A: Pogu_1801.
L-Arogenate <=> L-Phenylalanine. L-Arogenate <=> L-Phenylalanine + H2O + CO2 (R00691, EC 4.2.1.51). Catalysed by prephenate dehydratase: Pogu_2378.
Sphingosine 1-phosphate <=> Ethanolamine phosphate. Sphingosine 1-phosphate <=> Ethanolamine phosphate + Hexadecenal (R06516, EC 4.1.2.27). Catalysed by sphinganine-1-phosphate aldolase: Pogu_2005.
Nitrate <=> Nitrite. Nitrate + Hydroquinone <=> Nitrite + Quinone + H2O (R09497, EC 1.7.5.1). Catalysed by nitrate reductase / nitrite oxidoreductase, alpha subunit: Pogu_1849; nitrate reductase / nitrite oxidoreductase, beta subunit: Pogu_1850.
Starch <=> D-Glucose 1-phosphate. Starch + Orthophosphate <=> Amylose + D-Glucose 1-phosphate (R02111, EC 2.4.1.1). Catalysed by glycogen phosphorylase: Pogu_0249; 4-alpha-glucanotransferase: Pogu_2273.
UDP-N-acetyl-alpha-D-glucosamine <=> UDP-N-acetyl-D-mannosamine (R00420, EC 5.1.3.14). Catalysed by UDP-N-acetylglucosamine 2-epimerase (non-hydrolysing): Pogu_2058.
Hexadecanoic acid <=> Palmitoyl-CoA. ATP + Hexadecanoic acid + CoA <=> AMP + Palmitoyl-CoA + Diphosphate (R01280, EC 6.2.1.3). Catalysed by long-chain-fatty-acid---CoA ligase: Pogu_1906, Pogu_1995.
Ubiquinone + NADH + H+ => Ubiquinol + NAD+. Ubiquinone + NADH + H+ + 4 H+ <=> Ubiquinol + NAD+ + 4 H+ (R11945, EC 7.1.1.2). Catalysed by NADH-quinone oxidoreductase subunit A: Pogu_0168; NADH-quinone oxidoreductase subunit B: Pogu_2588; NADH-quinone oxidoreductase subunit C: Pogu_1321; NADH-quinone oxidoreductase subunit D: Pogu_2589, Pogu_2767; NADH-quinone oxidoreductase subunit H: Pogu_1710; NADH-quinone oxidoreductase subunit I: Pogu_1709; NADH-quinone oxidoreductase subunit J: Pogu_1708; NADH-quinone oxidoreductase subunit K: Pogu_1707; NADH-quinone oxidoreductase subunit L: Pogu_1705; NADH-quinone oxidoreductase subunit M: Pogu_1706.
D-Ribose 5-phosphate <=> 5-Phospho-alpha-D-ribose 1-diphosphate. ATP + D-Ribose 5-phosphate <=> AMP + 5-Phospho-alpha-D-ribose 1-diphosphate (R01049, EC 2.7.6.1). Catalysed by ribose-phosphate pyrophosphokinase: Pogu_0867.
(Glc)3 (GlcNAc)2 (Man)9 (PP-Dol)1 + Protein asparagine <=> Dolichyl diphosphate + (Glc)3 (GlcNAc)2 (Man)9 (Asn)1. Protein asparagine + G00008 <=> Dolichyl diphosphate + G00009 (R05976, EC 2.4.99.18). Catalysed by dolichyl-diphosphooligosaccharide---protein glycosyltransferase: Pogu_0350.
ADP + Orthophosphate <=> ATP + H2O. ATP + H2O <=> ADP + Orthophosphate (R00086, EC 3.6.1.15). Catalysed by nucleoside-triphosphatase: Pogu_0417.
D-Ribose 5-phosphate + D-Glyceraldehyde 3-phosphate + L-Glutamine <=> Pyridoxal phosphate. D-Ribose 5-phosphate + D-Glyceraldehyde 3-phosphate + L-Glutamine <=> Pyridoxal phosphate + L-Glutamate + 3 H2O + Orthophosphate (R10089, EC 4.3.3.6). Catalysed by pyridoxal 5'-phosphate synthase pdxS subunit: Pogu_2236; pyridoxal 5'-phosphate synthase pdxT subunit: Pogu_2237.
2-Oxoadipate <=> Glutaryl-CoA. 2-Oxoadipate + CoA + NAD+ <=> Glutaryl-CoA + CO2 + NADH + H+ (R01933, EC 1.2.1.-). Catalysed by dihydrolipoyl dehydrogenase: Pogu_1069.
3-Oxostearoyl-[acp] <=> (3R)-3-Hydroxyoctadecanoyl-[acyl-carrier protein]. 3-Oxostearoyl-[acp] + NADPH + H+ <=> (3R)-3-Hydroxyoctadecanoyl-[acyl-carrier protein] + NADP+ (R07763, EC 1.1.1.100). Catalysed by 3-oxoacyl-[acyl-carrier protein] reductase: Pogu_0108, Pogu_2443, Pogu_2667.
Retinol <=> Retinal. Retinol + NAD+ <=> Retinal + NADH + H+ (R02124, EC 1.1.1.1). Catalysed by alcohol dehydrogenase, propanol-preferring: Pogu_2006, Pogu_2670.
3-Oxopropanoate <=> beta-Alanine. beta-Alanine + 2-Oxoglutarate <=> 3-Oxopropanoate + L-Glutamate (R00908, EC 2.6.1.19). Catalysed by 4-aminobutyrate aminotransferase: Pogu_2303.
Propanoyl-CoA <=> 2-Methylacetoacetyl-CoA. Propanoyl-CoA + Acetyl-CoA <=> CoA + 2-Methylacetoacetyl-CoA (R00927, EC 2.3.1.16). Catalysed by acetyl-CoA acyltransferase: Pogu_1207, Pogu_2674.
L-Glutamate <=> L-Glutamine. L-Glutamine + H2O <=> L-Glutamate + Ammonia (R00256, EC 3.5.1.2, 6.3.5.5). Catalysed by carbamoyl-phosphate synthase large subunit: Pogu_2340; carbamoyl-phosphate synthase small subunit: Pogu_2341; phosphoribosylformylglycinamidine synthase subunit PurQ / glutaminase: Pogu_2706.
2-Oxoglutaramate <=> 2-Oxoglutarate. 2-Oxoglutaramate + H2O <=> 2-Oxoglutarate + Ammonia (R00269, EC 3.5.1.3). Catalysed by omega-amidase: Pogu_0936.
2-Oxoglutarate <=> L-Glutamate. 2 L-Glutamate + NADP+ <=> L-Glutamine + 2-Oxoglutarate + NADPH + H+ (R00114, EC 1.4.1.13). Catalysed by glutamate synthase (NADPH) small chain: Pogu_0849.
2-Oxoglutarate <=> L-Glutamate. L-Glutamate + NAD+ + H2O <=> 2-Oxoglutarate + Ammonia + NADH + H+ (R00243, EC 1.4.1.2). Catalysed by glutamate dehydrogenase: Pogu_0059, Pogu_0259.
(4R)-4-Hydroxy-2-oxoglutarate <=> L-erythro-4-Hydroxyglutamate. L-erythro-4-Hydroxyglutamate + 2-Oxoglutarate <=> (4R)-4-Hydroxy-2-oxoglutarate + L-Glutamate (R05052, EC 2.6.1.1). Catalysed by aspartate aminotransferase: Pogu_0084, Pogu_0222.
Glyoxylate <=> Glycolate. Glycolate + Acceptor <=> Glyoxylate + Reduced acceptor (R00476, EC 1.1.99.14). Catalysed by glycolate dehydrogenase FAD-linked subunit: Pogu_0035, Pogu_1858; glycolate dehydrogenase FAD-binding subunit: Pogu_1857; glycolate dehydrogenase iron-sulfur subunit: Pogu_1856.
L-Serine + Glyoxylate <=> Glycine + Hydroxypyruvate. L-Serine + Pyruvate <=> Hydroxypyruvate + L-Alanine (R00585, EC 2.6.1.51). Catalysed by alanine-glyoxylate transaminase / serine-glyoxylate transaminase / serine-pyruvate transaminase: Pogu_0260.
Ammonia <=> Carbamoyl phosphate. ATP + Ammonia + HCO3- <=> ADP + Carbamoyl phosphate + H2O (R00150, EC 2.7.2.2). Catalysed by carbamate kinase: Pogu_1697.
Acetate <=> Acetyl-CoA. ATP + Acetate + CoA <=> ADP + Acetyl-CoA + Orthophosphate (R00229, EC 6.2.1.13). Catalysed by acetate---CoA ligase (ADP-forming) subunit alpha: Pogu_0326; acetate---CoA ligase (ADP-forming) subunit beta: Pogu_0325.
Acetate <=> Acetyl adenylate. ATP + Acetate <=> Diphosphate + Acetyl adenylate (R00316, EC 6.2.1.1). Catalysed by acetyl-CoA synthetase: Pogu_0907, Pogu_1406, Pogu_1993.
Acetyl adenylate <=> Acetyl-CoA. Acetyl adenylate + CoA <=> AMP + Acetyl-CoA (R00236, EC 6.2.1.1). Catalysed by acetyl-CoA synthetase: Pogu_0907, Pogu_1406, Pogu_1993.
Acetaldehyde <=> Acetate. Acetaldehyde + NAD+ + H2O <=> Acetate + NADH + H+ (R00710, EC 1.2.1.3). Catalysed by aldehyde dehydrogenase (NAD+): Pogu_1992.
(S)-Lactate <=> Lactoyl-CoA. Lactoyl-CoA + Propanoate <=> (S)-Lactate + Propanoyl-CoA (R01449, EC 2.8.3.1). Catalysed by propionate CoA-transferase: Pogu_1452.
Acetyl phosphate <=> Acetate. Acetyl phosphate + H2O <=> Acetate + Orthophosphate (R00317, EC 3.6.1.7). Catalysed by acylphosphatase: Pogu_2153, Pogu_2380.
L-Cysteate <=> 3-Sulfopyruvate. L-Cysteate + 2-Oxoglutarate <=> 3-Sulfopyruvate + L-Glutamate (R02433, EC 2.6.1.1). Catalysed by aspartate aminotransferase: Pogu_0084, Pogu_0222.
Pyruvate <=> Mercaptopyruvate. Mercaptopyruvate + Thioredoxin <=> Hydrogen sulfide + Pyruvate + Thioredoxin disulfide (R03105, EC 2.8.1.2). Catalysed by thiosulfate/3-mercaptopyruvate sulfurtransferase: Pogu_1448.
3-Sulfinylpyruvate <=> 3-Sulfino-L-alanine. 3-Sulfino-L-alanine + 2-Oxoglutarate <=> 3-Sulfinylpyruvate + L-Glutamate (R02619, EC 2.6.1.1). Catalysed by aspartate aminotransferase: Pogu_0084, Pogu_0222.
Mercaptopyruvate <=> L-Cysteine. L-Cysteine + 2-Oxoglutarate <=> Mercaptopyruvate + Glutamate (R00896, EC 2.6.1.1). Catalysed by aspartate aminotransferase: Pogu_0084, Pogu_0222.
Phosphoenolpyruvate <=> Pyruvate. Nucleoside triphosphate + Pyruvate <=> NDP + Phosphoenolpyruvate (R02320, EC 2.7.1.40). Catalysed by pyruvate kinase: Pogu_2427.
2-Oxoglutarate <=> Succinyl-CoA. 2-Oxoglutarate + CoA + NAD+ <=> Succinyl-CoA + CO2 + NADH + H+ (R08549, EC 1.2.1.105). Catalysed by dihydrolipoyl dehydrogenase: Pogu_1069.
D-Glutamate <=> D-Glutamine. D-Glutamine + H2O <=> D-Glutamate + Ammonia (R01579, EC 3.5.1.2). Catalysed by phosphoribosylformylglycinamidine synthase subunit PurQ / glutaminase: Pogu_2706.
2-Hydroxy-6-oxoocta-2,4,7-trienoate <=> 3-Vinylcatechol. 3-Vinylcatechol + Oxygen <=> 2-Hydroxy-6-oxoocta-2,4,7-trienoate (R05404, EC 1.13.11.2). Catalysed by catechol 2,3-dioxygenase: Pogu_1840.
2-Methylpropanoyl-CoA <=> 2-Methylprop-2-enoyl-CoA. 2-Methylpropanoyl-CoA + Acceptor <=> 2-Methylprop-2-enoyl-CoA + Reduced acceptor (R02661, EC 1.3.8.7). Catalysed by acyl-CoA dehydrogenase: Pogu_2784.
2-Methylprop-2-enoyl-CoA <=> (S)-3-Hydroxyisobutyryl-CoA. 2-Methylprop-2-enoyl-CoA + H2O <=> (S)-3-Hydroxyisobutyryl-CoA (R04224, EC 4.2.1.17). Catalysed by enoyl-CoA hydratase: Pogu_1350.
(S)-3-Hydroxyisobutyrate <=> (S)-Methylmalonate semialdehyde. (S)-3-Hydroxyisobutyrate + NAD+ <=> (S)-Methylmalonate semialdehyde + NADH + H+ (R05066, EC 1.1.1.31). Catalysed by 3-hydroxyisobutyrate dehydrogenase: Pogu_0870, Pogu_2227.
(S)-Methylmalonate semialdehyde <=> Propanoyl-CoA. (S)-Methylmalonate semialdehyde + CoA + NAD+ <=> Propanoyl-CoA + CO2 + NADH + H+ (R00935, EC 1.2.1.27). Catalysed by malonate-semialdehyde dehydrogenase (acetylating) / methylmalonate-semialdehyde dehydrogenase: Pogu_1792.
(S)-Methylmalonate semialdehyde <=> Methylmalonate. (S)-Methylmalonate semialdehyde + NAD+ + H2O <=> Methylmalonate + NADH + H+ (R03869, EC 1.2.1.3). Catalysed by aldehyde dehydrogenase (NAD+): Pogu_1992.
4-Hydroxyphenylacetate <=> 3,4-Dihydroxyphenylacetate. 4-Hydroxyphenylacetate + Oxygen + NADH + H+ <=> 3,4-Dihydroxyphenylacetate + NAD+ + H2O (R02698, EC 1.14.14.9). Catalysed by 4-hydroxyphenylacetate 3-monooxygenase: Pogu_1357.
Mandelonitrile <=> Prunasin. Prunasin + H2O <=> Mandelonitrile + D-Glucose (R02558, EC 3.2.1.21). Catalysed by beta-glucosidase: Pogu_1602.
Prunasin <=> Amygdalin. Prunasin + D-Glucose <=> Amygdalin + H2O (R02985, EC 3.2.1.21). Catalysed by beta-glucosidase: Pogu_1602.
Quercetin <=> Isoquercitrin. Isoquercitrin + H2O <=> Quercetin + beta-D-Glucose (R13065, EC 3.2.1.21). Catalysed by beta-glucosidase: Pogu_1602.
Itaconate <=> Itaconyl-CoA. ATP + Itaconate + CoA <=> ADP + Orthophosphate + Itaconyl-CoA (R02404, EC 6.2.1.5). Catalysed by succinyl-CoA synthetase alpha subunit: Pogu_0684; succinyl-CoA synthetase beta subunit: Pogu_0685.
GDP <=> GTP. GTP + Pyruvate <=> GDP + Phosphoenolpyruvate (R00430, EC 2.7.1.40). Catalysed by pyruvate kinase: Pogu_2427.
GTP <=> 3',5'-Cyclic GMP. GTP <=> 3',5'-Cyclic GMP + Diphosphate (R00434, EC 4.6.1.1). Catalysed by adenylate cyclase, class 2: Pogu_2414.
Xanthosine 5'-phosphate <=> Xanthosine. Xanthosine 5'-phosphate + H2O <=> Xanthosine + Orthophosphate (R02719, EC 3.1.3.5). Catalysed by 5'/3'-nucleotidase: Pogu_0170, Pogu_1332.
dGTP <=> dGMP. dGTP + H2O <=> dGMP + Diphosphate (R01855, EC 3.6.1.-). Catalysed by XTP/dITP diphosphohydrolase: Pogu_0646.
Deoxyguanosine <=> dGMP. dGMP + H2O <=> Deoxyguanosine + Orthophosphate (R01968, EC 3.1.3.5). Catalysed by 5'/3'-nucleotidase: Pogu_0170, Pogu_1332.
GTP <=> 2-Amino-5-formylamino-6-(5-phospho-D-ribosylamino)pyrimidin-4(3H)-one. GTP + 3 H2O <=> 2-Amino-5-formylamino-6-(5-phospho-D-ribosylamino)pyrimidin-4(3H)-one + 2 Orthophosphate (R07306, EC 3.5.4.29). Catalysed by GTP cyclohydrolase IIa: Pogu_0863.
Folinic acid <=> 5,10-Methenyltetrahydrofolate. ATP + Folinic acid + H+ <=> ADP + Orthophosphate + 5,10-Methenyltetrahydrofolate (R02301, EC 6.3.3.2). Catalysed by 5-formyltetrahydrofolate cyclo-ligase: Pogu_1493.
Tetrahydrofolate <=> 5,10-Methenyltetrahydrofolate. 5'-Phosphoribosylglycinamide + 5,10-Methenyltetrahydrofolate + H2O <=> 5'-Phosphoribosyl-N-formylglycinamide + Tetrahydrofolate (R04326, EC 2.1.2.2). Catalysed by phosphoribosylglycinamide formyltransferase 1: Pogu_2695.
Thiosulfate <=> Sulfite. Thiosulfate + Cyanide ion <=> Sulfite + Thiocyanate (R01931, EC 2.8.1.1). Catalysed by thiosulfate/3-mercaptopyruvate sulfurtransferase: Pogu_1448.
Adenylyl sulfate <=> P1,P4-Bis(5'-adenosyl)tetraphosphate. Adenylyl sulfate + ATP <=> Sulfate + P1,P4-Bis(5'-adenosyl)tetraphosphate (R01618, EC 2.7.7.53). Catalysed by ATP adenylyltransferase: Pogu_0145, Pogu_0546.
P1,P4-Bis(5'-adenosyl)tetraphosphate <=> ADP. ADP + ATP <=> Orthophosphate + P1,P4-Bis(5'-adenosyl)tetraphosphate (R00126, EC 2.7.7.53). Catalysed by ATP adenylyltransferase: Pogu_0145, Pogu_0546.
P1,P4-Bis(5'-adenosyl)tetraphosphate <=> ATP. P1,P4-Bis(5'-adenosyl)tetraphosphate + H2O <=> ATP + AMP (R00184, EC 3.6.1.17). Catalysed by bis(5'-nucleosidyl)-tetraphosphatase: Pogu_2509, Pogu_2686.
ATP <=> 3',5'-Cyclic AMP. ATP <=> 3',5'-Cyclic AMP + Diphosphate (R00089, EC 4.6.1.1). Catalysed by adenylate cyclase, class 2: Pogu_2414.
dATP <=> dADP. dATP + Pyruvate <=> dADP + Phosphoenolpyruvate (R01138, EC 2.7.1.40). Catalysed by pyruvate kinase: Pogu_2427.
dADP <=> dAMP. ATP + dAMP <=> ADP + dADP (R01547, EC 2.7.4.3). Catalysed by adenylate kinase: Pogu_0301, Pogu_0888; adenylate kinase: Pogu_0873.
dAMP <=> Deoxyadenosine. dAMP + H2O <=> Deoxyadenosine + Orthophosphate (R02088, EC 3.1.3.5). Catalysed by 5'/3'-nucleotidase: Pogu_0170, Pogu_1332.
Hydrogen sulfide <=> Sulfur. Hydrogen sulfide + NAD+ <=> Sulfur + NADH + H+ (R10419, EC 1.8.1.18). Catalysed by CoA-dependent NAD(P)H sulfur oxidoreductase: Pogu_0642, Pogu_1301.
Hydrogen sulfide <=> Sulfur. Hydrogen sulfide + NADP+ <=> Sulfur + NADPH + H+ (R10438, EC 1.8.1.18). Catalysed by CoA-dependent NAD(P)H sulfur oxidoreductase: Pogu_0642, Pogu_1301.
Cob(I)yrinate a,c diamide <=> Adenosyl cobyrinate a,c diamide. Cob(I)yrinate a,c diamide + ATP <=> Adenosyl cobyrinate a,c diamide + Triphosphate (R05220, EC 2.5.1.17). Catalysed by cob(I)alamin adenosyltransferase: Pogu_1275.
2-Oxobutanoate <=> Propanoyl-CoA. 2 Oxidized ferredoxin + 2-Oxobutanoate + CoA <=> 2 Reduced ferredoxin + Propanoyl-CoA + CO2 + 2 H+ (R01199, EC 1.2.7.1). Catalysed by pyruvate ferredoxin oxidoreductase alpha subunit: Pogu_0428, Pogu_2285; pyruvate ferredoxin oxidoreductase beta subunit: Pogu_0429, Pogu_2284; pyruvate ferredoxin oxidoreductase delta subunit: Pogu_0427, Pogu_2286; pyruvate ferredoxin oxidoreductase gamma subunit: Pogu_0426, Pogu_2287.
D-Fructose 1-phosphate <=> Glycerone phosphate. D-Fructose 1-phosphate <=> Glycerone phosphate + D-Glyceraldehyde (R02568, EC 4.1.2.13). Catalysed by fructose 1,6-bisphosphate aldolase/phosphatase: Pogu_2343.
beta-D-Glucose <=> beta-D-Glucose 6-phosphate. ATP + beta-D-Glucose <=> ADP + beta-D-Glucose 6-phosphate (R01600, EC 2.7.1.2). Catalysed by glucokinase: Pogu_0258.
CMP <=> Cytidine. CMP + H2O <=> Cytidine + Orthophosphate (R00511, EC 3.1.3.5). Catalysed by 5'/3'-nucleotidase: Pogu_0170, Pogu_1332.
Cytidine <=> Uridine. Cytidine + H2O <=> Uridine + Ammonia (R01878, EC 3.5.4.5). Catalysed by cytidine deaminase: Pogu_2445.
CDP <=> CMP. ATP + CMP <=> ADP + CDP (R00512, EC 2.7.4.25). Catalysed by CMP/dCMP kinase: Pogu_0850.
dCTP <=> dUTP. dCTP + H2O <=> dUTP + Ammonia (R02325, EC 3.5.4.13). Catalysed by dCTP deaminase: Pogu_0049.

Name of this pathway: Metabolic pathways - Pyrobaculum oguniense
KEGG pathway pog01100
